FATTY ACID METABOLISM in an organism or community that the file does not name (part 3 of 9)
Subsystem of reduced_model_S26 (LewisLabUCSD/iCHO3K), a genome-scale metabolic model of an organism or community that the file does not name. It holds 1426 reactions and 129 genes.

308. C180 transport into the mitochondria
   stearoylcarnitine [cytosol] -> stearoylcarnitine [mitochondrion]
   Genes: Slc25a20

309. carnitine O-stearoyl transferase
   coenzyme a + stearoylcarnitine -> l-carnitine + stearoyl-coa (n-c18:0coa)  (mitochondrion)
   Genes: Cpt2

310. transport of Octadecenoyl-CoA into mitochondrial matrix
   l-carnitine + octadecenoyl-coa (n-c18:1coa) <-> coenzyme a + octadecenoyl carnitine  (cytosol)
   Genes: Cpt1c or Cpt1b or Cpt1a

311. C181 transport into the mitochondria
   octadecenoyl carnitine [cytosol] -> octadecenoyl carnitine [mitochondrion]
   Genes: Slc25a20

312. transport of Octadecenoyl-CoA into mitochondrial matrix
   coenzyme a + octadecenoyl carnitine -> l-carnitine + octadecenoyl-coa (n-c18:1coa)  (mitochondrion)
   Genes: Cpt2

313. Beta oxidation fatty acid
   h2o + coenzyme a + nicotinamide adenine dinucleotide + flavin adenine dinucleotide oxidized + octadecenoyl-coa (n-c18:1coa) -> acetyl-coa + proton + nicotinamide adenine dinucleotide - reduced + flavin adenine dinucleotide reduced + 7z-hexadecenoyl coenzyme a  (mitochondrion)
   Genes: (Acadl or Acadvl) and Hadha and Hadhb

314. Long-Chain-Acyl Coenzyme A Dehydrogenase
   flavin adenine dinucleotide oxidized + octadecenoyl-coa (n-c18:1coa) -> flavin adenine dinucleotide reduced + (2E,9Z)-octadecadienoyl-CoA(4-)  (mitochondrion)
   Genes: Acadl or Acad9

315. Carnitine O-Palmitoyltransferase
   l-carnitine + 13z-octadecenoyl coenzyme a <-> coenzyme a + octadecenoyl carnitine  (cytosol)
   Genes: Cpt1a or Cpt1c or Cpt1b

316. carnitine C20:4 transferase
   c20:4-coa + l-carnitine <-> coenzyme a + c20:4 carnitine  (cytosol)
   Genes: Cpt1c or Cpt1b or Cpt1a

317. arachidonic acid transport into the mitochondria
   c20:4 carnitine [cytosol] -> c20:4 carnitine [mitochondrion]
   Genes: Slc25a20

318. arachidonic acid transport into the mitochondria
   coenzyme a + c20:4 carnitine -> c20:4-coa + l-carnitine  (mitochondrion)
   Genes: Cpt2

319. carnitine C22:6 transferase
   cervonyl coenzyme a + l-carnitine <-> coenzyme a + cervonyl carnitine  (cytosol)
   Genes: Cpt1c or Cpt1b or Cpt1a

320. C226 transport into the mitochondria
   cervonyl carnitine [cytosol] -> cervonyl carnitine [mitochondrion]
   Genes: Slc25a20

321. C226 transport into the mitochondria
   coenzyme a + cervonyl carnitine -> l-carnitine + cervonyl coenzyme a  (mitochondrion)
   Genes: Cpt2

322. acyl-CoA dehydrogenase (n-3,C22:6)
   flavin adenine dinucleotide oxidized + cervonyl coenzyme a -> flavin adenine dinucleotide reduced + (2E,4Z,7Z,10Z,13Z,16Z,19Z)-docosaheptaenoyl-coenzyme A  (mitochondrion)
   Genes: Acadvl

323. 3-hydroxyacyl-CoA dehydratase (n-3,C22:6)
   h2o + (2E,4Z,7Z,10Z,13Z,16Z,19Z)-docosaheptaenoyl-coenzyme A <-> 3(s)-hydroxy-docosa-7,10,13,16-all-cis-tetraenoyl-coa  (mitochondrion)
   Genes: Hadha

324. 3-hydroxyacyl-CoA dehydrogenase (n-3,C22:6)
   nicotinamide adenine dinucleotide + 3(s)-hydroxy-docosa-7,10,13,16-all-cis-tetraenoyl-coa -> proton + nicotinamide adenine dinucleotide - reduced + (7Z,10Z,13Z,16Z)-3-oxodocosatetraenoyl-CoA(4-)  (mitochondrion)
   Genes: Hadha

325. acetyl-CoA C-acyltransferase (n-3,C22:6)
   coenzyme a + (7Z,10Z,13Z,16Z)-3-oxodocosatetraenoyl-CoA(4-) -> acetyl-coa + timnodonyl coenzyme a  (mitochondrion)
   Genes: Acaa2 or Hadhb

326. acyl-coenzyme A thioesterase (n-C22:6CoA)
   h2o + cervonyl coenzyme a -> coenzyme a + proton + cervonic acid, c22:6 n-3  (mitochondrion)
   Genes: Acot7 or Acot11 or Acot13 or Acot12 or Them4

327. Beta Oxidation of Long Chain Fatty Acid
   10 h2o + 10 coenzyme a + 10 nicotinamide adenine dinucleotide + 4 flavin adenine dinucleotide oxidized + cervonyl coenzyme a -> 11 acetyl-coa + 10 proton + 10 nicotinamide adenine dinucleotide - reduced + 4 flavin adenine dinucleotide reduced  (mitochondrion)
   Genes: Acads or Acadm

328. Fatty Acid Beta Oxidation (C22:6->C22:7), Mitochondrial
   flavin adenine dinucleotide oxidized + cervonyl coenzyme a -> flavin adenine dinucleotide reduced + 2,4,7,10,13,16,19-docosaheptenoyl coenzyme a  (mitochondrion)
   Genes: Acadvl

329. Fatty Acid Beta Oxidation (C22:7->C22:6), Mitochondrial
   proton + nicotinamide adenine dinucleotide phosphate - reduced + 2,4,7,10,13,16,19-docosaheptenoyl coenzyme a -> nicotinamide adenine dinucleotide phosphate + 3,7,10,13,16,19-docosahexenoyl coenzyme a  (mitochondrion)
   Genes: Decr1

330. Isomerization (C22:6), Mitochondrial
   3,7,10,13,16,19-docosahexenoyl coenzyme a -> (2E,7Z,10Z,13Z,16Z,19Z)-docosahexaenoyl-coenzyme A  (mitochondrion)
   Genes: Eci1

331. Fatty Acid Beta Oxidation (C22:6->C20:5), Mitochondrial
   h2o + coenzyme a + nicotinamide adenine dinucleotide + (2E,7Z,10Z,13Z,16Z,19Z)-docosahexaenoyl-coenzyme A -> acetyl-coa + proton + nicotinamide adenine dinucleotide - reduced + (5Z,8Z,11Z,14Z,17Z)-icosapentaenoyl-CoA(4-)  (mitochondrion)
   Genes: Acadvl and Hadha and Hadhb

332. Hydrolysis of 5, 8, 11, 14, 17-Eicosapentenoylcoa to 5, 8, 11, 14, 17-Eicosapentenoic Acid
   h2o + (5Z,8Z,11Z,14Z,17Z)-icosapentaenoyl-CoA(4-) -> coenzyme a + proton + 5,8,11,14,17-eicosapentenoic acid  (mitochondrion)
   Genes: LOC100753522 or Acot7 or LOC100761464 or Acot13

333. Fatty Acid Beta Oxidation (C20:5->C18:5), Mitochondrial
   h2o + coenzyme a + nicotinamide adenine dinucleotide + flavin adenine dinucleotide oxidized + (5Z,8Z,11Z,14Z,17Z)-icosapentaenoyl-CoA(4-) -> acetyl-coa + proton + nicotinamide adenine dinucleotide - reduced + flavin adenine dinucleotide reduced + (3z,6z,9z,12z,15z)-octadecapentaenoyl-coa (c18:5 fatty acyl-coa, derived from c20:5)  (mitochondrion)
   Genes: Acadvl and Hadha and Hadhb

334. carnitine O-palmitoyltransferase
   l-carnitine + clupanodonyl coa <-> coenzyme a + clupanodonyl carnitine  (cytosol)
   Genes: Cpt1c or Cpt1b or Cpt1a

335. transport into the mitochondria (carnitine)
   clupanodonyl carnitine [cytosol] -> clupanodonyl carnitine [mitochondrion]
   Genes: Slc25a20

336. carnitine transferase
   coenzyme a + clupanodonyl carnitine -> l-carnitine + clupanodonyl coa  (mitochondrion)
   Genes: Cpt2

337. acyl-CoA dehydrogenase (n-3,C22:5)
   flavin adenine dinucleotide oxidized + clupanodonyl coa -> flavin adenine dinucleotide reduced + 2-trans-7,10,13,16,19-all-cis-docosahexaenoyl-coa  (mitochondrion)
   Genes: Acadvl

338. 3-hydroxyacyl-CoA dehydratase (n-3,C22:5)
   h2o + 2-trans-7,10,13,16,19-all-cis-docosahexaenoyl-coa <-> 3(s)-hydroxy-docosa-7,10,13,16,19-all-cis-pentaenoyl-coa  (mitochondrion)
   Genes: Hadha

339. 3-hydroxyacyl-CoA dehydrogenase (n-3,C22:5)
   nicotinamide adenine dinucleotide + 3(s)-hydroxy-docosa-7,10,13,16,19-all-cis-pentaenoyl-coa -> proton + nicotinamide adenine dinucleotide - reduced + 3-oxo-docosa-7,10,13,16,19-all-cis-pentaenoyl-coa  (mitochondrion)
   Genes: Hadha

340. acetyl-CoA C-acyltransferase (n-3,C22:5)
   coenzyme a + 3-oxo-docosa-7,10,13,16,19-all-cis-pentaenoyl-coa -> acetyl-coa + timnodonyl coenzyme a  (mitochondrion)
   Genes: Acaa2 or Hadhb

341. Enoyl Coenzyme A Hydratase
   10 h2o + 10 coenzyme a + 10 nicotinamide adenine dinucleotide + 5 flavin adenine dinucleotide oxidized + clupanodonyl coa -> 11 acetyl-coa + 10 proton + 10 nicotinamide adenine dinucleotide - reduced + 5 flavin adenine dinucleotide reduced  (mitochondrion)
   Genes: Hsd17b10 or Acadvl or Acadl or Acadm or Echs1 or Hadhb or Acaa2 or Acad9

342. carnitine O-palmitoyltransferase
   l-carnitine + dihomo-gamma-linolenyl coenzyme a <-> coenzyme a + O-dihomo-gamma-linolenyl-L-carnitine  (cytosol)
   Genes: Cpt1c or Cpt1b or Cpt1a

343. transport into the mitochondria (carnitine)
   O-dihomo-gamma-linolenyl-L-carnitine [cytosol] -> O-dihomo-gamma-linolenyl-L-carnitine [mitochondrion]
   Genes: Slc25a20

344. carnitine fatty-acyl transferase (Dihomo-gamma-linolenyl carnitine)
   coenzyme a + O-dihomo-gamma-linolenyl-L-carnitine -> l-carnitine + dihomo-gamma-linolenyl coenzyme a  (mitochondrion)
   Genes: Cpt2

345. Beta oxidation of fatty acid
   h2o + coenzyme a + nicotinamide adenine dinucleotide + flavin adenine dinucleotide oxidized + dihomo-gamma-linolenyl coenzyme a -> acetyl-coa + proton + nicotinamide adenine dinucleotide - reduced + flavin adenine dinucleotide reduced + gamma-linolenoyl-coa  (mitochondrion)
   Genes: (Acadvl or Acadl) and Hadha and Hadhb

346. acyl-CoA dehydrogenase (n-6,C20:3)
   flavin adenine dinucleotide oxidized + dihomo-gamma-linolenyl coenzyme a -> flavin adenine dinucleotide reduced + (2E,8Z,11Z,14Z)-icosatetraenoyl-CoA(4-)  (mitochondrion)
   Genes: Acadl or Acadvl or Acad9

347. carnitine O-palmitoyltransferase
   l-carnitine + 4,8 dimethylnonanoyl-coa <-> coenzyme a + 4,8 dimethylnonanoyl carnitine  (cytosol)
   Genes: Cpt1c or Cpt1b or Cpt1a

348. 4,8 dimethylnonanoyl crn transport
   4,8 dimethylnonanoyl carnitine [cytosol] -> 4,8 dimethylnonanoyl carnitine [mitochondrion]
   Genes: Slc25a20

349. carnitine fatty-acyl transferase (4,8 dimethylnonanoyl carnitine)
   coenzyme a + 4,8 dimethylnonanoyl carnitine -> l-carnitine + 4,8 dimethylnonanoyl-coa  (mitochondrion)
   Genes: Cpt2

350. alpha-Methylacyl-CoA racemase (dimethyl-nonanoyl-CoA)
   4,8 dimethylnonanoyl-coa <-> 4(s),8-dimethyl-nonanoyl-coa  (mitochondrion)
   Genes: LOC100758278

351. acyl-CoA dehydrogenase (dimethyl-nonanoyl-CoA)
   flavin adenine dinucleotide oxidized + 4(s),8-dimethyl-nonanoyl-coa -> flavin adenine dinucleotide reduced + 4(r),8-dimethyl-trans-2-nonenoyl coenzyme a  (mitochondrion)
   Genes: Acadl or Acadvl or Acad9

352. 3-hydroxyacyl-CoA dehydratase (dimethyl-nonanoyl-CoA)
   h2o + 4(r),8-dimethyl-trans-2-nonenoyl coenzyme a <-> 3(s)-hydroxy-4(r),8-dimethyl-nonanoyl-coa  (mitochondrion)
   Genes: Hadha

353. 3-hydroxyacyl-CoA dehydrogenase (dimethyl-nonanoyl-CoA)
   nicotinamide adenine dinucleotide + 3(s)-hydroxy-4(r),8-dimethyl-nonanoyl-coa -> proton + nicotinamide adenine dinucleotide - reduced + 3-oxo-4(r),8-dimethyl-nonanoyl-coa  (mitochondrion)
   Genes: Hadha

354. acetyl-CoA C-acyltransferase (dimethyl-nonanoyl-CoA)
   coenzyme a + 3-oxo-4(r),8-dimethyl-nonanoyl-coa -> acetyl-coa + 2,6 dimethylheptanoyl-coa  (mitochondrion)
   Genes: Acaa2 or Hadhb

355. alpha-Methylacyl-CoA racemase (dimethyl-heptanoyl-CoA)
   2,6 dimethylheptanoyl-coa <-> 2(s),6-dimethyl-heptanoyl-coa  (mitochondrion)
   Genes: LOC100758278

356. acyl-CoA dehydrogenase (dimethyl-heptanoyl-CoA)
   flavin adenine dinucleotide oxidized + 2(s),6-dimethyl-heptanoyl-coa -> flavin adenine dinucleotide reduced + 2,6-dimethyl-trans-2-heptenoyl coenzyme a  (mitochondrion)
   Genes: Acadl or Acadvl or Acad9

357. 3-hydroxyacyl-CoA dehydratase (dimethyl-heptanoyl-CoA)
   h2o + 2,6-dimethyl-trans-2-heptenoyl coenzyme a <-> 3(s)-hydroxy-2(s),6-dimethyl-heptanoyl-coa  (mitochondrion)
   Genes: Hadha

358. 3-hydroxyacyl-CoA dehydrogenase (dimethyl-heptanoyl-CoA)
   nicotinamide adenine dinucleotide + 3(s)-hydroxy-2(s),6-dimethyl-heptanoyl-coa -> proton + nicotinamide adenine dinucleotide - reduced + 3-oxo-(2s)-methylisocapryloyl-coa  (mitochondrion)
   Genes: Hadha

359. acetyl-CoA C-acyltransferase (dimethyl-heptanoyl-CoA)
   coenzyme a + 3-oxo-(2s)-methylisocapryloyl-coa -> propanoyl-coa + 4-methyl-pentanoyl-coa  (mitochondrion)
   Genes: Scp2 or Scp2d1

360. acyl-CoA dehydrogenase (methyl-pentanoyl-CoA)
   flavin adenine dinucleotide oxidized + 4-methyl-pentanoyl-coa -> flavin adenine dinucleotide reduced + 4-methyl-trans-2-pentenoyl coenzyme a  (mitochondrion)
   Genes: Acadl or Acadvl or Acad9

361. 3-hydroxyacyl-CoA dehydratase (methyl-pentanoyl-CoA)
   h2o + 4-methyl-trans-2-pentenoyl coenzyme a <-> 3(s)-hydroxy-4-methyl-pentanoyl-coa  (mitochondrion)
   Genes: Hadha

362. 3-hydroxyacyl-CoA dehydrogenase (methyl-pentanoyl-CoA)
   nicotinamide adenine dinucleotide + 3(s)-hydroxy-4-methyl-pentanoyl-coa -> proton + nicotinamide adenine dinucleotide - reduced + 3-oxo-4-methyl-pentanoyl-coa  (mitochondrion)
   Genes: Hadha

363. acetyl-CoA C-acyltransferase (methyl-pentanoyl-CoA)
   coenzyme a + 3-oxo-4-methyl-pentanoyl-coa -> acetyl-coa + isobutyryl-coa  (mitochondrion)
   Genes: Acaa2 or Hadhb

364. RE3186M
   flavin adenine dinucleotide oxidized + 4-methyl-pentanoyl coenzyme a <-> flavin adenine dinucleotide reduced + 4-methyl-trans-2-pentenoyl coenzyme a  (mitochondrion)
   Genes: Acadm or Acadl or Acadsb or Acad11

365. Enoyl Coenzyme A Hydratase
   h2o + 4-methyl-trans-2-pentenoyl coenzyme a <-> 3(s)-hydroxy-4-methyl-pentanoyl coenzyme a  (mitochondrion)
   Genes: Echs1 or Hadha or Ehhadh

366. 3-Hydroxyacyl Coenzyme A Dehydrogenase
   nicotinamide adenine dinucleotide + 3(s)-hydroxy-4-methyl-pentanoyl coenzyme a <-> proton + nicotinamide adenine dinucleotide - reduced + 3-oxo-4-methyl-pentanoyl coenzyme a  (mitochondrion)
   Genes: Hadha or Ehhadh or Hadh or Hsd17b10 or Hadhb

367. Acetyl Coenzyme A C-Acyltransferase
   coenzyme a + 3-oxo-(2s)-methylisocapryloyl coenzyme a <-> propanoyl-coa + 4-methyl-pentanoyl coenzyme a  (mitochondrion)
   Genes: Scp2

368. RE3185M
   flavin adenine dinucleotide oxidized + 2(s),6-dimethyl-heptanoyl coenzyme a <-> flavin adenine dinucleotide reduced + 2,6-dimethyl-trans-2-heptenoyl coenzyme a  (mitochondrion)
   Genes: Acadm or Acadl or Acadsb or Acad11

369. Enoyl Coenzyme A Hydratase
   h2o + 2,6-dimethyl-trans-2-heptenoyl coenzyme a <-> 3(s)-hydroxy-2(s),6-dimethyl-heptanoyl coenzyme a  (mitochondrion)
   Genes: Echs1 or Hadha or Ehhadh

370. 3-Hydroxyacyl Coenzyme A Dehydrogenase
   nicotinamide adenine dinucleotide + 3(s)-hydroxy-2(s),6-dimethyl-heptanoyl coenzyme a <-> proton + nicotinamide adenine dinucleotide - reduced + 3-oxo-(2s)-methylisocapryloyl coenzyme a  (mitochondrion)
   Genes: Hadha or Ehhadh or Hadh or Hsd17b10 or Hadhb

371. 3-Hydroxyacyl Coenzyme A Dehydrogenase
   nicotinamide adenine dinucleotide + 3(s)-hydroxy-4(r),8-dimethyl-nonanoyl coenzyme a <-> proton + nicotinamide adenine dinucleotide - reduced + 3-oxo-4(r),8-dimethyl-nonanoyl-coa  (mitochondrion)
   Genes: Hadha or Ehhadh or Hadh or Hsd17b10 or Hadhb

372. RE3184M
   flavin adenine dinucleotide oxidized + 4,8 dimethylnonanoyl-coa <-> flavin adenine dinucleotide reduced + 4(r),8-dimethyl-trans-2-nonenoyl coenzyme a  (mitochondrion)
   Genes: Acadm or Acadl or Acadsb or Acad11

373. Enoyl Coenzyme A Hydratase
   h2o + 4(r),8-dimethyl-trans-2-nonenoyl coenzyme a <-> 3(s)-hydroxy-4(r),8-dimethyl-nonanoyl coenzyme a  (mitochondrion)
   Genes: Echs1 or Hadha or Ehhadh

374. Beta oxidation of long chain fatty acid
   h2o + coenzyme a + nicotinamide adenine dinucleotide + flavin adenine dinucleotide oxidized + 4,8 dimethylnonanoyl-coa -> acetyl-coa + proton + nicotinamide adenine dinucleotide - reduced + flavin adenine dinucleotide reduced + 2,6 dimethylheptanoyl-coa  (mitochondrion)
   Genes: Acadm or Acadl or (Acadvl and Hadha and Hadhb and Decr1 and Eci1) or LOC100773350 or Eci2

375. Medium-Chain Acyl Coenzyme A Dehydrogenase
   flavin adenine dinucleotide oxidized + 4,8 dimethylnonanoyl-coa -> 2 proton + flavin adenine dinucleotide reduced + 4(r),8-dimethyl-trans-2-nonenoyl coenzyme a  (mitochondrion)
   Genes: Acadl or Acadm

376. carnitine O-palmitoyltransferase
   l-carnitine + eicosatetranoyl coenzyme a <-> coenzyme a + eicosatetranoyl carnitine  (cytosol)
   Genes: Cpt1c or Cpt1b or Cpt1a

377. transport into the mitochondria (carnitine)
   eicosatetranoyl carnitine [cytosol] -> eicosatetranoyl carnitine [mitochondrion]
   Genes: Slc25a20

378. carnitine fatty-acyl transferase (eicosatetranoyl carnitine)
   coenzyme a + eicosatetranoyl carnitine -> l-carnitine + eicosatetranoyl coenzyme a  (mitochondrion)
   Genes: Cpt2

379. acyl-CoA dehydrogenase (n-3,C20:4)
   flavin adenine dinucleotide oxidized + eicosatetranoyl coenzyme a -> flavin adenine dinucleotide reduced + eicosa-2e,8z,11z,14z,17z-pentaenoyl-coa  (mitochondrion)
   Genes: Acadvl

380. 3-hydroxyacyl-CoA dehydratase (n-3,C20:4)
   h2o + eicosa-2e,8z,11z,14z,17z-pentaenoyl-coa <-> 3(s)-hydroxy-all-cis-8,11,14,17-eicosatetraenoyl-coa  (mitochondrion)
   Genes: Hadha

381. 3-hydroxyacyl-CoA dehydrogenase (n-3,C20:4)
   nicotinamide adenine dinucleotide + 3(s)-hydroxy-all-cis-8,11,14,17-eicosatetraenoyl-coa -> proton + nicotinamide adenine dinucleotide - reduced + 3-oxo-eicosa-8,11,14,17-all-cis-tetraenoyl-coa  (mitochondrion)
   Genes: Hadha

382. acetyl-CoA C-acyltransferase (n-3,C20:4)
   coenzyme a + 3-oxo-eicosa-8,11,14,17-all-cis-tetraenoyl-coa -> acetyl-coa + stearidonyl coenzyme a  (mitochondrion)
   Genes: Acaa2 or Hadhb

383. Beta Oxidation Fatty Acid
   h2o + coenzyme a + nicotinamide adenine dinucleotide + flavin adenine dinucleotide oxidized + eicosatetranoyl coenzyme a -> acetyl-coa + proton + nicotinamide adenine dinucleotide - reduced + flavin adenine dinucleotide reduced + stearidonyl coenzyme a  (mitochondrion)
   Genes: (Acadvl or Acadl) and Hadha and Hadhb

384. Enoyl Coenzyme A Hydratase
   9 h2o + 9 coenzyme a + 9 nicotinamide adenine dinucleotide + 5 flavin adenine dinucleotide oxidized + eicosatetranoyl coenzyme a -> 10 acetyl-coa + 9 proton + 9 nicotinamide adenine dinucleotide - reduced + 5 flavin adenine dinucleotide reduced  (mitochondrion)
   Genes: Hsd17b10 or Acadvl or Acadl or Acadm or Echs1 or Hadhb or Acaa2 or Acad9

385. Succ->C4Dcc
   l-carnitine + succinyl coenzyme a <-> coenzyme a + succinyl carnitine  (cytosol)
   Genes: Cpt1a or Cpt1b or Cpt1c

386. carnitine O-palmitoyltransferase
   l-carnitine + hexacosanoyl coa n c260coa c47h82n7o17p3s <-> coenzyme a + hexacosanoyl carnitine  (cytosol)
   Genes: Cpt1c or Cpt1b or Cpt1a

387. transport into the mitochondria (carnitine)
   hexacosanoyl carnitine [cytosol] -> hexacosanoyl carnitine [mitochondrion]
   Genes: Slc25a20

388. carnitine transferase
   coenzyme a + hexacosanoyl carnitine -> l-carnitine + hexacosanoyl-coa (n-c26:0coa)  (mitochondrion)
   Genes: Cpt2

389. Carnitine O-Palmitoyltransferase
   coenzyme a + tridecanoylcarnitine <-> l-carnitine + tridecanoyl coenzyme a  (cytosol)
   Genes: Cpt1a or Cpt1c or Cpt1b

390. Carnitine O-Palmitoyltransferase
   coenzyme a + tetradecanoylcarnitine <-> l-carnitine + tetradecanoyl-coa (n-c14:0coa)  (cytosol)
   Genes: Cpt1a or Cpt1c or Cpt1b

391. Carnitine O-Palmitoyltransferase
   2 proton + l-carnitine + 9e-tetradecenoyl coenzyme a <-> coenzyme a + tetradecanoylcarnitine  (cytosol)
   Genes: Cpt1a or Cpt1c or Cpt1b

392. Production of Myristoylcarnitine
   l-carnitine + tetradecanoyl-coa (n-c14:0coa) <-> coenzyme a + tetradecanoylcarnitine  (cytosol)
   Genes: Cpt1b or Cpt1a or Cpt1c or Cpt2

393. transport into the mitochondria (carnitine)
   tetradecanoylcarnitine [cytosol] -> tetradecanoylcarnitine [mitochondrion]
   Genes: Slc25a20

394. Carnitine O-Palmitoyltransferase
   l-carnitine + cis-7-tetradecenoyl-CoA <-> coenzyme a + tetradecenoylcarnitine(7)  (cytosol)
   Genes: Cpt1a or Cpt1c or Cpt1b

395. Carnitine O-Palmitoyltransferase
   l-carnitine + (5Z)-tetradecenoyl-CoA(4-) <-> coenzyme a + tetradecenoylcarnitine(9)  (cytosol)
   Genes: Cpt1a or Cpt1c or Cpt1b

396. Carnitine O-Palmitoyltransferase
   coenzyme a + Vaccenyl carnitine <-> l-carnitine + cis-vaccenoyl CoA  (cytosol)
   Genes: Cpt1a or Cpt1c or Cpt1b

397. Carnitine O-Palmitoyltransferase
   l-carnitine + (7Z)-octadecenoyl-CoA <-> coenzyme a + octadecenoylcarnitine(11)  (cytosol)
   Genes: Cpt1a or Cpt1c or Cpt1b

398. Carnitine O-Palmitoyltransferase
   coenzyme a + nonadecanoylcarnitine <-> l-carnitine + nonadecanoyl coenzyme a  (cytosol)
   Genes: Cpt1a or Cpt1c or Cpt1b

399. Long-Chain-Fatty-Acid Coenzyme A Ligase
   atp c10h12n5o13p3 + coenzyme a + nonadecanoic acid <-> amp c10h12n5o7p + diphosphate + nonadecanoyl coenzyme a  (cytosol)
   Genes: Acsl4 or Acsbg1 or Acsl3 or Acsbg2 or Slc27a2 or Acsl1 or Acsl6 or Acsl5

400. Palmitoyl Coenzyme A Hydrolase
   h2o + nonadecanoyl coenzyme a -> proton + coenzyme a + nonadecanoic acid  (cytosol)
   Genes: LOC100753222 or LOC100753824 or Acot7 or Baat or LOC100756541 or Them5 or Them4 or LOC100772859 or LOC100773433 or LOC118238884

401. Very-Long-Chain 3-Oxoacyl Coenzyme A Synthase
   proton + malonyl coa c24h33n7o19p3s + nonadecanoyl coenzyme a -> co2 + coenzyme a + 3-oxoheneicosanoyl coenzyme a  (cytosol)
   Genes: Elovl5 or Elovl1 or Elovl4 or Elovl3 or Elovl7 or LOC100763438 or Elovl2

402. Very-Long-Chain 3-Oxoacyl Coenzyme A Reductase
   proton + nicotinamide adenine dinucleotide phosphate - reduced + 3-oxoheneicosanoyl coenzyme a -> nicotinamide adenine dinucleotide phosphate + 3-hydroxyheneicosanoyl coenzyme a  (cytosol)
   Genes: Hsd17b12

403. Very-Long-Chain (3R)-3-Hydroxyacyl Coenzyme A Dehydratase
   3-hydroxyheneicosanoyl coenzyme a -> h2o + (2e)-heneicosenoyl coenzyme a  (cytosol)
   Genes: Hacd3 or Higd2a or Hacd1 or Hacd4 or Hacd2

404. Very-Long-Chain Enoyl Coenzyme A Reductase
   proton + nicotinamide adenine dinucleotide phosphate - reduced + (2e)-heneicosenoyl coenzyme a -> nicotinamide adenine dinucleotide phosphate + heneicosanoyl coenzyme a  (cytosol)
   Genes: Tecr or Tecrl

405. Long-Chain-Fatty-Acid Coenzyme A Ligase
   atp c10h12n5o13p3 + coenzyme a + heneicosanoic acid <-> amp c10h12n5o7p + diphosphate + heneicosanoyl coenzyme a  (cytosol)
   Genes: Acsl4 or Acsbg1 or Acsl3 or Acsbg2 or Slc27a2 or Acsl1 or Acsl6 or Acsl5

406. Palmitoyl Coenzyme A Hydrolase
   h2o + heneicosanoyl coenzyme a -> proton + coenzyme a + heneicosanoic acid  (cytosol)
   Genes: LOC100753222 or LOC100753824 or Acot7 or Baat or LOC100756541 or Them5 or Them4 or LOC100772859 or LOC100773433 or LOC118238884

407. Carnitine O-Palmitoyltransferase
   coenzyme a + heneicosanoylcarnitine <-> l-carnitine + heneicosanoyl coenzyme a  (cytosol)
   Genes: Cpt1a or Cpt1c or Cpt1b

408. Carnitine O-Palmitoyltransferase
   l-carnitine + 13z-eicosenoyl coenzyme a <-> coenzyme a + eicosenoylcarnitine(7)  (cytosol)
   Genes: Cpt1a or Cpt1c or Cpt1b

409. Carnitine O-Palmitoyltransferase
   l-carnitine + 11-cis-eicosenoyl-coa <-> coenzyme a + eicosenoylcarnitine(9)  (cytosol)
   Genes: Cpt1a or Cpt1c or Cpt1b

410. Carnitine O-Palmitoyltransferase
   l-carnitine + 9z-eicosenoyl coenzyme a <-> coenzyme a + eicosenoylcarnitine(11)  (cytosol)
   Genes: Cpt1a or Cpt1c or Cpt1b

411. Carnitine O-Palmitoyltransferase
   l-carnitine + 8z,11z-eicosadienoyl coenzyme a <-> coenzyme a + 8z,11z-eicosadienoylcarnitine  (cytosol)
   Genes: Cpt1a or Cpt1c or Cpt1b

412. Carnitine O-Palmitoyltransferase
   l-carnitine + 5z,8z,11z-eicosatrienoyl coenzyme a <-> coenzyme a + 5z,8z,11z-eicosatrienoylcarnitine  (cytosol)
   Genes: Cpt1a or Cpt1c or Cpt1b

413. Carnitine O-Palmitoyltransferase
   coenzyme a + docosanoylcarnitine <-> l-carnitine + docosanoyl coenzyme a  (cytosol)
   Genes: Cpt1a or Cpt1c or Cpt1b

414. Carnitine O-Palmitoyltransferase
   l-carnitine + Docosenoyl-CoA <-> coenzyme a + docosenoylcarnitine  (cytosol)
   Genes: Cpt1a or Cpt1c or Cpt1b

415. Carnitine O-Palmitoyltransferase
   l-carnitine + 11z-docosenoyl coenzyme a <-> coenzyme a + docosenoylcarnitine(11)  (cytosol)
   Genes: Cpt1a or Cpt1c or Cpt1b

416. Carnitine O-Palmitoyltransferase
   coenzyme a + octadecatrienoylcarnitine <-> l-carnitine + (9Z,12Z,15Z-Octadecatrienoyl) coenzyme A  (cytosol)
   Genes: Cpt1a or Cpt1c or Cpt1b

417. Carnitine O-Palmitoyltransferase
   l-carnitine + 11z,14z,17z-eicosatrienoyl coenzyme a <-> coenzyme a + 11z,14z,17z-eicosatrienoylcarnitine  (cytosol)
   Genes: Cpt1a or Cpt1c or Cpt1b

418. Carnitine O-Palmitoyltransferase
   l-carnitine + 13z,16z,19z-docosatrienoyl coenzyme a <-> coenzyme a + 13z,16z,19z-docosatrienoylcarnitine  (cytosol)
   Genes: Cpt1a or Cpt1c or Cpt1b

419. Carnitine O-Palmitoyltransferase
   l-carnitine + all-cis-10,13,16,19-docosatetraenoyl-coa <-> coenzyme a + 10z,13z,16z,19z-docosatetraenoylcarnitine  (cytosol)
   Genes: Cpt1a or Cpt1c or Cpt1b

420. Carnitine O-Palmitoyltransferase
   l-carnitine + cis,cis-11,14-eicosadienoyl-coa <-> coenzyme a + 11z,14z-eicosadienoylcarnitine  (cytosol)
   Genes: Cpt1a or Cpt1c or Cpt1b

421. Carnitine O-Palmitoyltransferase
   l-carnitine + 13z,16z-docosadienoyl coenzyme a <-> proton + coenzyme a + 13z,16z-docosadienoylcarnitine  (cytosol)
   Genes: Cpt1a or Cpt1c or Cpt1b

422. Carnitine O-Palmitoyltransferase
   l-carnitine + cis,cis,cis-10,13,16-docosatrienoyl-coa <-> coenzyme a + 10z,13z,16z-docosatrienoylcarnitine  (cytosol)
   Genes: Cpt1a or Cpt1c or Cpt1b

423. carnitine fatty-acyl transferase
   l-carnitine + heptadecanoyl coa <-> coenzyme a + heptadecanoyl carnitine  (cytosol)
   Genes: Cpt1c or Cpt1b or Cpt1a

424. heptadecanoate transport into the mitochondria
   heptadecanoyl carnitine [cytosol] -> heptadecanoyl carnitine [mitochondrion]
   Genes: Slc25a20

425. heptadecanoate transport into the mitochondria
   coenzyme a + heptadecanoyl carnitine -> l-carnitine + heptadecanoyl coa  (mitochondrion)
   Genes: Cpt2

426. acyl-CoA dehydrogenase (n-C17:0)
   flavin adenine dinucleotide oxidized + heptadecanoyl coa -> flavin adenine dinucleotide reduced + (2e)-heptadecenoyl-coa  (mitochondrion)
   Genes: Acadm or Acadl or Acadvl or Acad9

427. 3-hydroxyacyl-CoA dehydratase (n-C17:0)
   h2o + (2e)-heptadecenoyl-coa -> 3-hydroxyheptadecanoyl-coa  (mitochondrion)
   Genes: Hadha

428. 3-hydroxyacyl-CoA dehydrogenase (n-C17:0)
   nicotinamide adenine dinucleotide + 3-hydroxyheptadecanoyl-coa -> proton + nicotinamide adenine dinucleotide - reduced + 3-oxoheptadecanoyl-coa  (mitochondrion)
   Genes: Hsd17b10 or Hadha or Hadh

429. acetyl-CoA C-acyltransferase (n-C17:0)
   coenzyme a + 3-oxoheptadecanoyl-coa -> acetyl-coa + pentadecanoyl coenzyme a  (mitochondrion)
   Genes: Acaa2 or Hadhb

430. acyl-CoA dehydrogenase (n-C15:0)
   flavin adenine dinucleotide oxidized + pentadecanoyl coenzyme a -> flavin adenine dinucleotide reduced + (2e)-pentadecenoyl coenzyme a  (mitochondrion)
   Genes: Acadm or Acadl or Acadvl or Acad9

431. 3-hydroxyacyl-CoA dehydratase (n-C15:0)
   h2o + (2e)-pentadecenoyl coenzyme a -> 3-hydroxypentadecanoyl coenzyme a  (mitochondrion)
   Genes: Hadha

432. 3-hydroxyacyl-CoA dehydrogenase (n-C15:0)
   nicotinamide adenine dinucleotide + 3-hydroxypentadecanoyl coenzyme a -> proton + nicotinamide adenine dinucleotide - reduced + 3-oxoisopentadecanoyl-CoA(4-)  (mitochondrion)
   Genes: Hadha or Hadh

433. acetyl-CoA C-acyltransferase (n-C15:0)
   coenzyme a + 3-oxoisopentadecanoyl-CoA(4-) -> acetyl-coa + tridecanoyl coenzyme a  (mitochondrion)
   Genes: Hadha or Hadhb or Acaa2

434. acyl-CoA dehydrogenase (n-C13:0)
   flavin adenine dinucleotide oxidized + tridecanoyl coenzyme a -> flavin adenine dinucleotide reduced + (2e)-tridecenoyl-coa  (mitochondrion)
   Genes: Acadm or Acadl or Acadvl or Acad9

435. 3-hydroxyacyl-CoA dehydratase (n-C13:0)
   h2o + (2e)-tridecenoyl-coa -> 3-hydroxytridecanoyl-coa  (mitochondrion)
   Genes: Hadha or Echs1

436. 3-hydroxyacyl-CoA dehydrogenase (n-C13:0)
   nicotinamide adenine dinucleotide + 3-hydroxytridecanoyl-coa -> proton + nicotinamide adenine dinucleotide - reduced + 3-oxotridecanoyl-coa  (mitochondrion)
   Genes: Hsd17b10 or Hadha or Hadh

437. acetyl-CoA C-acyltransferase (n-C13:0)
   coenzyme a + 3-oxotridecanoyl-coa -> acetyl-coa + undecanoyl coenzyme a  (mitochondrion)
   Genes: Hadha or Hadhb or Acaa2

438. acyl-CoA dehydrogenase (n-C11:0)
   flavin adenine dinucleotide oxidized + undecanoyl coenzyme a -> flavin adenine dinucleotide reduced + (2e)-undecenoyl-coa  (mitochondrion)
   Genes: Acadm or Acadl or Acadvl or Acad9

439. 3-hydroxyacyl-CoA dehydratase (n-C11:0)
   h2o + (2e)-undecenoyl-coa -> 3-hydroxyundecanoyl-coa  (mitochondrion)
   Genes: Hadha or Echs1

440. 3-hydroxyacyl-CoA dehydrogenase (n-C11:0)
   nicotinamide adenine dinucleotide + 3-hydroxyundecanoyl-coa -> proton + nicotinamide adenine dinucleotide - reduced + 3-oxoundecanoyl-coa  (mitochondrion)
   Genes: Hsd17b10 or Hadha or Hadh

441. acetyl-CoA C-acyltransferase (n-C11:0)
   coenzyme a + 3-oxoundecanoyl-coa -> acetyl-coa + nonanoyl coenzyme a  (mitochondrion)
   Genes: Acaa2 or Hadhb

442. acyl-CoA dehydrogenase (n-C9:0)
   flavin adenine dinucleotide oxidized + nonanoyl coenzyme a -> flavin adenine dinucleotide reduced + (2e)-nonenoyl-coa  (mitochondrion)
   Genes: Acadm or Acadl or Acadvl or Acad9

443. 3-hydroxyacyl-CoA dehydratase (n-C9:0)
   h2o + (2e)-nonenoyl-coa -> (3R)-hydroxynonanoyl-CoA  (mitochondrion)
   Genes: Hadha

444. 3-hydroxyacyl-CoA dehydrogenase (n-C9:0)
   nicotinamide adenine dinucleotide + (3R)-hydroxynonanoyl-CoA -> proton + nicotinamide adenine dinucleotide - reduced + 3-oxononanoyl-coa  (mitochondrion)
   Genes: Hadha or Hadh

445. acetyl-CoA C-acyltransferase (n-C9:0)
   coenzyme a + 3-oxononanoyl-coa -> acetyl-coa + heptanoyl coenzyme a  (mitochondrion)
   Genes: Acaa2 or Hadhb

446. acyl-CoA dehydrogenase (n-C7:0)
   flavin adenine dinucleotide oxidized + heptanoyl coenzyme a -> flavin adenine dinucleotide reduced + (2e)-heptenoyl-coa  (mitochondrion)
   Genes: Acadm or Acadl or Acadvl or Acad9

447. 3-hydroxyacyl-CoA dehydratase (n-C7:0)
   h2o + (2e)-heptenoyl-coa -> 3-hydroxyheptanoyl-coa  (mitochondrion)
   Genes: Hadha

448. 3-hydroxyacyl-CoA dehydrogenase (n-C7:0)
   nicotinamide adenine dinucleotide + 3-hydroxyheptanoyl-coa -> proton + nicotinamide adenine dinucleotide - reduced + 3-oxoheptanoyl-coa  (mitochondrion)
   Genes: Hadha or Hadh

449. acetyl-CoA C-acyltransferase (n-C7:0)
   coenzyme a + 3-oxoheptanoyl-coa -> acetyl-coa + pentanoyl coenzyme a  (mitochondrion)
   Genes: Acaa2 or Hadhb

450. acyl-CoA dehydrogenase (n-C5:0)
   flavin adenine dinucleotide oxidized + pentanoyl coenzyme a -> flavin adenine dinucleotide reduced + (2e)-pentenoyl-coa  (mitochondrion)
   Genes: Acadm or Acadl or Acadvl or Acad9

451. 3-hydroxyacyl-CoA dehydratase (n-C5:0)
   h2o + (2e)-pentenoyl-coa -> (S)-3-hydroxypentanoyl-CoA  (mitochondrion)
   Genes: Hadha

452. 3-hydroxyacyl-CoA dehydrogenase (n-C5:0)
   nicotinamide adenine dinucleotide + (S)-3-hydroxypentanoyl-CoA -> proton + nicotinamide adenine dinucleotide - reduced + 3-oxopentanoyl-coa  (mitochondrion)
   Genes: Hadha or Hadh

453. acetyl-CoA C-acyltransferase (n-C5:0)
   coenzyme a + 3-oxopentanoyl-coa -> acetyl-coa + propanoyl-coa  (mitochondrion)
   Genes: Acaa2 or Hadhb

454. Enoyl Coenzyme A Hydratase
   h2o + (2e)-heptadecenoyl-coa -> 3-hydroxyheptadecanoyl-coa  (mitochondrion)
   Genes: Hadha or Echs1

455. Beta oxidation of long chain fatty acid (odd chain)
   h2o + coenzyme a + nicotinamide adenine dinucleotide + flavin adenine dinucleotide oxidized + heptadecanoyl coa -> acetyl-coa + proton + nicotinamide adenine dinucleotide - reduced + flavin adenine dinucleotide reduced + pentadecanoyl coenzyme a  (mitochondrion)
   Genes: (Acadl or Acadvl or Acad9) and Hadha and Hadhb

456. Dehydrogenation of Heptadecanoyl Coa
   flavin adenine dinucleotide oxidized + heptadecanoyl coa -> flavin adenine dinucleotide reduced + trans-2-heptadecenoyl-CoA(4-)  (mitochondrion)
   Genes: Acadl

457. Hydrolysis of Heptadecenoyl Coa
   h2o + trans-2-heptadecenoyl-CoA(4-) -> coenzyme a + proton + trans-delta-2-heptadecanoic acid  (mitochondrion)
   Genes: LOC100753522 or Acot7 or LOC100761464 or Acot13

458. carnitine O-palmitoyltransferase
   l-carnitine + Lignoceroyl coenzyme A <-> coenzyme a + Tetracosanoyl-carnitine  (cytosol)
   Genes: Cpt1c or Cpt1b or Cpt1a

459. transport into the mitochondria (carnitine)
   Tetracosanoyl-carnitine [cytosol] -> Tetracosanoyl-carnitine [mitochondrion]
   Genes: Slc25a20

460. transport into the mitochondria (carnitine)
   coenzyme a + Tetracosanoyl-carnitine -> l-carnitine + Lignoceroyl coenzyme A  (mitochondrion)
   Genes: Cpt2

461. RE0579
   h2o + Lignoceroyl coenzyme A <-> coenzyme a + proton + lignocerate; tetracosanoic acid  (mitochondrion)
   Genes: LOC100772859 or Acot7

462. carnitine O-palmitoyltransferase
   l-carnitine + 6Z,9Z-octadecadienoyl-CoA <-> coenzyme a + linoelaidyl carnitine  (cytosol)
   Genes: Cpt1b or Cpt1a or Cpt1c

463. transport into the mitochondria (carnitine)
   linoelaidyl carnitine [cytosol] -> linoelaidyl carnitine [mitochondrion]
   Genes: Slc25a20

464. carnitine transferase
   coenzyme a + linoelaidyl carnitine -> l-carnitine + 6Z,9Z-octadecadienoyl-CoA  (mitochondrion)
   Genes: Cpt2

465. acyl-CoA dehydrogenase (n-6,C18:2)
   flavin adenine dinucleotide oxidized + 6Z,9Z-octadecadienoyl-CoA -> flavin adenine dinucleotide reduced + trans,trans,trans-2,9,12-octadecatrienoyl-coa  (mitochondrion)
   Genes: Acadm or Acadl or Acadvl or Acad9

466. 3-hydroxyacyl-CoA dehydratase (n-6,C18:2)
   h2o + trans,trans,trans-2,9,12-octadecatrienoyl-coa -> (3S)-3-Hydroxylinoleoyl-CoA  (mitochondrion)
   Genes: Hadha

467. 3-hydroxyacyl-CoA dehydrogenase (n-6,C18:2)
   nicotinamide adenine dinucleotide + (3S)-3-Hydroxylinoleoyl-CoA -> proton + nicotinamide adenine dinucleotide - reduced + 3-oxo-(9E,12E)-octadecadienoyl-CoA  (mitochondrion)
   Genes: Hsd17b10 or Hadha or Hadh

468. acetyl-CoA C-acyltransferase (n-6,C18:2)
   coenzyme a + 3-oxo-(9E,12E)-octadecadienoyl-CoA -> acetyl-coa + trans7,10-hexadecadienoyl coenzyme a  (mitochondrion)
   Genes: Acaa2 or Hadhb

469. acyl-CoA dehydrogenase (n-6,C16:2)
   flavin adenine dinucleotide oxidized + trans7,10-hexadecadienoyl coenzyme a -> flavin adenine dinucleotide reduced + trans,trans,trans-2,7,10-hexadecatrienoyl-coa  (mitochondrion)
   Genes: Acadm or Acadl or Acadvl or Acad9

470. 3-hydroxyacyl-CoA dehydratase (n-6,C16:2)
   h2o + trans,trans,trans-2,7,10-hexadecatrienoyl-coa -> (S)-3-Hydroxy-7Z,10Z-Hexadecadienoyl-CoA  (mitochondrion)
   Genes: Hadha

471. 3-hydroxyacyl-CoA dehydrogenase (n-6,C16:2)
   nicotinamide adenine dinucleotide + (S)-3-Hydroxy-7Z,10Z-Hexadecadienoyl-CoA -> proton + nicotinamide adenine dinucleotide - reduced + 3-Oxo-7Z,10Z-Hexadecadienoyl-CoA  (mitochondrion)
   Genes: Hsd17b10 or Hadha or Hadh

472. acetyl-CoA C-acyltransferase (n-6,C16:2)
   coenzyme a + 3-Oxo-7Z,10Z-Hexadecadienoyl-CoA -> acetyl-coa + trans5,8tetradecadienoyl coenzyme a  (mitochondrion)
   Genes: Acaa2 or Hadhb

473. acyl-CoA dehydrogenase (n-6,C14:2)
   flavin adenine dinucleotide oxidized + trans5,8tetradecadienoyl coenzyme a -> flavin adenine dinucleotide reduced + trans,trans,trans-2,5,8-tetradecatrienoyl-coa  (mitochondrion)
   Genes: Acadm or Acadl or Acadvl or Acad9

474. 3-hydroxyacyl-CoA dehydratase (n-6,C14:2)
   h2o + trans,trans,trans-2,5,8-tetradecatrienoyl-coa -> (S)-3-hydroxy-(5E,8E)-tetradecadienoyl-CoA  (mitochondrion)
   Genes: Hadha

475. 3-hydroxyacyl-CoA dehydrogenase (n-6,C14:2)
   nicotinamide adenine dinucleotide + (S)-3-hydroxy-(5E,8E)-tetradecadienoyl-CoA -> proton + nicotinamide adenine dinucleotide - reduced + (S)-3-hydroxy-(5E,8E)-tetradecadienoyl-CoA  (mitochondrion)
   Genes: Hsd17b10 or Hadha or Hadh

476. acetyl-CoA C-acyltransferase (n-6,C14:2)
   coenzyme a + (S)-3-hydroxy-(5E,8E)-tetradecadienoyl-CoA -> acetyl-coa + trans 3,6 dodecadienoyl coenzyme a  (mitochondrion)
   Genes: Acaa2 or Hadhb

477. Dodecenoyl-CoA isomerase (n-6,C12:2)
   trans 3,6 dodecadienoyl coenzyme a <-> trans 2,6 dodecadienoyl coenzyme a  (mitochondrion)
   Genes: Eci1

478. 3-hydroxyacyl-CoA dehydratase (n-6,C12:1)
   h2o + trans 2,6 dodecadienoyl coenzyme a -> (3s)-3-hydroxydodec-cis-6-enoyl-coa  (mitochondrion)
   Genes: Hadha

479. Hydrolysis of Trans7, 10-Hexadecadienoylcoa to 7Z, 10Z-Hexadecadienoic Acid
   h2o + trans7,10-hexadecadienoyl coenzyme a -> coenzyme a + proton + 7z,10z-hexadecadienoic acid  (mitochondrion)
   Genes: Acot13

480. 3-hydroxyacyl-CoA dehydrogenase (n-6,C18:2)
   nicotinamide adenine dinucleotide + (3S)-3-Hydroxylinoleoyl-CoA -> proton + nicotinamide adenine dinucleotide - reduced + 3-oxolinoleoyl-coa; 3-oxo-(9z,12z)-9,12-octadecadienoyl coa  (mitochondrion)
   Genes: Hadha

481. acetyl-CoA C-acyltransferase (n-6,C18:2)
   coenzyme a + 3-oxolinoleoyl-coa; 3-oxo-(9z,12z)-9,12-octadecadienoyl coa -> acetyl-coa + cis,cis-palmito-7,10-dienoyl coenzyme a  (mitochondrion)
   Genes: Acaa2 or Hadhb

482. Beta oxidation of fatty acid
   h2o + coenzyme a + nicotinamide adenine dinucleotide + flavin adenine dinucleotide oxidized + cis,cis-palmito-7,10-dienoyl coenzyme a -> acetyl-coa + proton + nicotinamide adenine dinucleotide - reduced + flavin adenine dinucleotide reduced + cis,cis-myristo-5,8-dienoyl coenzyme a  (mitochondrion)
   Genes: (Acadvl or Acadl) and Hadha and Hadhb